Lipopolysaccharide biosynthesis in Clostridium botulinum CDC_1436
Subsystem of 1408283.5 (emmamglass/PATHGENN), a genome-scale metabolic model of Clostridium botulinum CDC_1436. It holds 3 reactions and 3 genes.
The model file names no subsystems; reactions are grouped by the subsystem or pathway that their identifiers have in BiGG, VMH, KEGG or MetaCyc, so a group may be only a fragment of its pathway.
The model names genes by KEGG entries, such as ded:DHBDCA_p2683. These are probably homologs, not this organism's own genes.

1. (3R)-3-Hydroxymyristoyl-[Acyl-Carrier Protein]:Udp-3-O-[(3R)-3-Hydroxymyristoyl]-Alpha-D-Glucosamine N-Acetyltransferase, EC 2.3.1.191
   UDP-2,3-bis(3-hydroxytetradecanoyl)glucosamine + ACP ⇌ UDP-3-O-(beta-hydroxymyristoyl)-D-glucosamine + HMA  (cytosol)
   Genes: ded:DHBDCA_p2683

2. LpxC deacetylase, EC 3.5.1.108
   UDP-3-O-(beta-hydroxymyristoyl)-N-acetylglucosamine + H2O ⇌ Acetate + UDP-3-O-(beta-hydroxymyristoyl)-D-glucosamine  (cytosol)
   Genes: bpo:BP951000_0642

3. Endotoxin Synthesis (myristoyl transferase), EC 2.3.1.-
   kdo2-lipid a + ACP ⇌ Lauroyl-KDO2-lipid IV(A) + Myristoyl-ACP  (cytosol)
   Genes: btrh:F543_17070

Genes: ded:DHBDCA_p2683, btrh:F543_17070, bpo:BP951000_0642